A KEGG organism pathway
Organism: Yersinia pestis D182038 (Prokaryotes > Bacteria > Enterobacteria > Yersinia)
Projected from a reference pathway through KEGG orthologs, so not all of it need apply to this organism.

Reaction sequence 1 (genes listed for only part of it):
1. Sulfur-carrier protein => Adenylyl-[sulfur-carrier protein]. Sulfur-carrier protein + ATP <=> Adenylyl-[sulfur-carrier protein] + Diphosphate (R07459, EC 2.7.7.73). Catalysed by sulfur carrier protein ThiS adenylyltransferase: thiF (YPD8_3293).
2. Adenylyl-[sulfur-carrier protein] => Thiocarboxy-[sulfur-carrier protein]. [Enzyme]-S-sulfanylcysteine + Adenylyl-[sulfur-carrier protein] + Reduced acceptor <=> AMP + Thiocarboxy-[sulfur-carrier protein] + [Enzyme]-cysteine + Acceptor (R07461, EC 2.8.1.4). Catalysed by tRNA uracil 4-sulfurtransferase: YPD8_2772, YPD8_2773.
3. New starting compound: L-Tyrosine => Iminoglycine. L-Tyrosine + S-Adenosyl-L-methionine + Reduced acceptor <=> Iminoglycine + 4-Cresol + 5'-Deoxyadenosine + L-Methionine + Acceptor (R10246, EC 4.1.99.19). Catalysed by 2-iminoacetate synthase: thiH (YPD8_3295).
4. 1-Deoxy-D-xylulose 5-phosphate + Iminoglycine + Thiocarboxy-[sulfur-carrier protein] => 2-[(2R,5Z)-2-Carboxy-4-methylthiazol-5(2H)-ylidene]ethyl phosphate. 1-Deoxy-D-xylulose 5-phosphate + Iminoglycine + Thiocarboxy-[sulfur-carrier protein] <=> 2-[(2R,5Z)-2-Carboxy-4-methylthiazol-5(2H)-ylidene]ethyl phosphate + Sulfur-carrier protein + 2 H2O (R10247, EC 2.8.1.10). Catalysed by thiazole synthase: YPD8_3294.
5. 2-[(2R,5Z)-2-Carboxy-4-methylthiazol-5(2H)-ylidene]ethyl phosphate => 2-(2-Carboxy-4-methylthiazol-5-yl)ethyl phosphate. Reaction R09977. No gene is listed for this step.
6. New starting compound: Aminoimidazole ribotide => 4-Amino-2-methyl-5-(phosphooxymethyl)pyrimidine. Aminoimidazole ribotide + S-Adenosyl-L-methionine <=> 4-Amino-2-methyl-5-(phosphooxymethyl)pyrimidine + 5'-Deoxyadenosine + L-Methionine + Formate + CO (R03472, EC 4.1.99.17). Catalysed by phosphomethylpyrimidine synthase: thiC (YPD8_3291).
7. 4-Amino-2-methyl-5-(phosphooxymethyl)pyrimidine => 4-Amino-5-hydroxymethyl-2-methylpyrimidine diphosphate. ATP + 4-Amino-2-methyl-5-(phosphooxymethyl)pyrimidine <=> ADP + 4-Amino-5-hydroxymethyl-2-methylpyrimidine diphosphate (R04509, EC 2.7.4.7). Catalysed by hydroxymethylpyrimidine/phosphomethylpyrimidine kinase: thiD (YPD8_2443).
8. 4-Amino-5-hydroxymethyl-2-methylpyrimidine diphosphate + 2-(2-Carboxy-4-methylthiazol-5-yl)ethyl phosphate => Thiamin monophosphate. 4-Amino-5-hydroxymethyl-2-methylpyrimidine diphosphate + 2-(2-Carboxy-4-methylthiazol-5-yl)ethyl phosphate <=> Thiamin monophosphate + Diphosphate + CO2 (R10712, EC 2.5.1.3). Catalysed by thiamine-phosphate pyrophosphorylase: YPD8_3292.
9. Thiamin monophosphate => Thiamin diphosphate. ATP + Thiamin monophosphate <=> ADP + Thiamin diphosphate (R00617, EC 2.7.4.16). Catalysed by thiamine-monophosphate kinase: thiL (YPD8_2778).

Reaction sequence 2 (genes listed for only part of it):
1. 5-(2-Hydroxyethyl)-4-methylthiazole => 4-Methyl-5-(2-phosphooxyethyl)thiazole. Reaction R04448. No gene is listed for this step.
2. New starting compound: 4-Amino-5-hydroxymethyl-2-methylpyrimidine => 4-Amino-2-methyl-5-(phosphooxymethyl)pyrimidine. ATP + 4-Amino-5-hydroxymethyl-2-methylpyrimidine <=> ADP + 4-Amino-2-methyl-5-(phosphooxymethyl)pyrimidine (R03471, EC 2.7.1.49). Catalysed by hydroxymethylpyrimidine/phosphomethylpyrimidine kinase: thiD.
3. 4-Amino-2-methyl-5-(phosphooxymethyl)pyrimidine => 4-Amino-5-hydroxymethyl-2-methylpyrimidine diphosphate. Reaction R04509 (thiD), as in step 7 of reaction sequence 1.
4. 4-Amino-5-hydroxymethyl-2-methylpyrimidine diphosphate + 4-Methyl-5-(2-phosphooxyethyl)thiazole => Thiamin monophosphate. 4-Amino-5-hydroxymethyl-2-methylpyrimidine diphosphate + 4-Methyl-5-(2-phosphooxyethyl)thiazole <=> Diphosphate + Thiamin monophosphate (R03223, EC 2.5.1.3). Catalysed by thiamine-phosphate pyrophosphorylase: YPD8_3292.

Further reactions:
* Thiamin monophosphate => Thiamine. Thiamin monophosphate + H2O <=> Thiamine + Orthophosphate (R02135, EC 3.1.3.1, 3.1.3.100). Catalysed by alkaline phosphatase: phoA (YPD8_1404); ribosome biogenesis GTPase / thiamine phosphate phosphatase: YPD8_0318.
* Thiamin diphosphate => Thiamin monophosphate. Thiamin diphosphate + H2O <=> Thiamin monophosphate + Orthophosphate (R00615, EC 3.6.1.-). Catalysed by ribosome biogenesis GTPase / thiamine phosphate phosphatase: YPD8_0318.
* Thiamin diphosphate => Thiamin triphosphate. Thiamin diphosphate + ADP <=> Thiamin triphosphate + AMP (R11319, EC 2.7.4.3). Catalysed by adenylate kinase: adk (YPD8_2726).
* Thiamine => Thiamin monophosphate. ATP + Thiamine <=> ADP + Thiamin monophosphate (R02134, EC 2.7.1.89). Catalysed by thiamine kinase: cotS (YPD8_2116).
* D-Glyceraldehyde 3-phosphate + Pyruvate => 1-Deoxy-D-xylulose 5-phosphate. Pyruvate + D-Glyceraldehyde 3-phosphate <=> 1-Deoxy-D-xylulose 5-phosphate + CO2 (R05636, EC 2.2.1.7). Catalysed by 1-deoxy-D-xylulose-5-phosphate synthase: dxs (YPD8_2775).
* [Enzyme]-cysteine + L-Cysteine => [Enzyme]-S-sulfanylcysteine. [Enzyme]-cysteine + L-Cysteine <=> [Enzyme]-S-sulfanylcysteine + L-Alanine (R07460, EC 2.8.1.7). Catalysed by cysteine desulfurase: YPD8_2414, YPD8_1668.

Name of this pathway: Thiamine metabolism - Yersinia pestis D182038
KEGG pathway ypx00730
Class: Metabolism > Metabolism of cofactors and vitamins
